# Metabolic pathways - Bacteroides faecium (part 4 of 6)
KEGG pathway bfc01100
Organism: Bacteroides faecium (Prokaryotes > Bacteria > Bacteroidota > Bacteroides)
Derived from the reference map by orthology, which does not show that the pathway is active here.

Propanoyl-CoA metabolism, propanoyl-CoA => succinyl-CoA (module M00741, partly present)
2) (S)-Methylmalonyl-CoA <=> (R)-Methylmalonyl-CoA. (R)-Methylmalonyl-CoA <=> (S)-Methylmalonyl-CoA (R02765, EC 5.1.99.1). Catalysed by methylmalonyl-CoA/ethylmalonyl-CoA epimerase: mce (BacF7301_23440).
3) (R)-Methylmalonyl-CoA <=> Succinyl-CoA (R00833, EC 5.4.99.2). Catalysed by methylmalonyl-CoA mutase: scpA (BacF7301_25500), mutA (BacF7301_25505).

Galactose degradation, Leloir pathway, galactose => alpha-D-glucose-1P (module M00632, partly present)
1) D-Galactose <=> alpha-D-Galactose (R10619, EC 5.1.3.3). Catalysed by aldose 1-epimerase: BacF7301_06770, BacF7301_15535, BacF7301_15590.
2) alpha-D-Galactose <=> alpha-D-Galactose 1-phosphate. ATP + alpha-D-Galactose <=> ADP + alpha-D-Galactose 1-phosphate (R01092, EC 2.7.1.6). Catalysed by galactokinase: galK (BacF7301_15580).
3) alpha-D-Galactose 1-phosphate + UDP-glucose <=> UDP-alpha-D-galactose + D-Glucose 1-phosphate. Reaction R00955. No gene is listed for this step.
4) UDP-alpha-D-galactose <=> UDP-glucose. Reaction R00291 (galE), as in step 1 of module M01004.

Guanine ribonucleotide degradation, GMP => Urate (module M00959, partly present)
1) GMP <=> Guanosine. GMP + H2O <=> Guanosine + Orthophosphate (R01227, EC 3.1.3.5). Catalysed by 5'-nucleotidase: BacF7301_01330; 5'/3'-nucleotidase: surE.
2) Guanosine <=> Guanine. Guanosine + Orthophosphate <=> Guanine + alpha-D-Ribose 1-phosphate (R02147, EC 2.4.2.1). Catalysed by purine-nucleoside phosphorylase: BacF7301_24310; purine-nucleoside/S-methyl-5'-thioadenosine phosphorylase / adenosine deaminase: pgeF.
3) Guanine <=> Xanthine. Guanine + H2O <=> Xanthine + Ammonia (R01676, EC 3.5.4.3). Catalysed by guanine deaminase: BacF7301_15275.
4) Xanthine <=> Urate. Reaction R02103 or R02107. No gene is listed for this step.

Thiamine salvage pathway, HMP/HET => TMP (module M00899, partly present)
1) 5-(2-Hydroxyethyl)-4-methylthiazole <=> 4-Methyl-5-(2-phosphooxyethyl)thiazole. Reaction R04448. No gene is listed for this step.
2) New starting compound: 4-Amino-5-hydroxymethyl-2-methylpyrimidine <=> 4-Amino-2-methyl-5-(phosphooxymethyl)pyrimidine. ATP + 4-Amino-5-hydroxymethyl-2-methylpyrimidine <=> ADP + 4-Amino-2-methyl-5-(phosphooxymethyl)pyrimidine (R03471, EC 2.7.1.49). Catalysed by hydroxymethylpyrimidine/phosphomethylpyrimidine kinase: thiD.
3) 4-Amino-2-methyl-5-(phosphooxymethyl)pyrimidine <=> 4-Amino-5-hydroxymethyl-2-methylpyrimidine diphosphate. Reaction R04509 (thiD), as in step 7 of module M00127.
4) 4-Amino-5-hydroxymethyl-2-methylpyrimidine diphosphate + 4-Methyl-5-(2-phosphooxyethyl)thiazole <=> Thiamin monophosphate. 4-Amino-5-hydroxymethyl-2-methylpyrimidine diphosphate + 4-Methyl-5-(2-phosphooxyethyl)thiazole <=> Diphosphate + Thiamin monophosphate (R03223, EC 2.5.1.3). Catalysed by thiamine-phosphate pyrophosphorylase: BacF7301_19610, BacF7301_19635.

Methionine degradation (module M00035, partly present)
1) L-Methionine <=> S-Adenosyl-L-methionine. Orthophosphate + Diphosphate + S-Adenosyl-L-methionine <=> ATP + L-Methionine + H2O (R00177, EC 2.5.1.6). Catalysed by S-adenosylmethionine synthetase: BacF7301_05200.
2) S-Adenosyl-L-methionine <=> S-Adenosyl-L-homocysteine. Reaction R04858. No gene is listed for this step.
3) S-Adenosyl-L-homocysteine <=> L-Homocysteine. S-Adenosyl-L-homocysteine + H2O <=> Adenosine + L-Homocysteine (R00192, EC 3.13.2.1). Catalysed by adenosylhomocysteinase: BacF7301_02670.
4) L-Serine + L-Homocysteine <=> L-Cystathionine. Reaction R01290. No gene is listed for this step.

Further reactions
- 3-Oxopropanoate <=> 3-Hydroxypropanoate. 3-Hydroxypropanoate + NADP+ <=> 3-Oxopropanoate + NADPH + H+ (R09289, EC 1.1.1.-). Catalysed by 3-hydroxy acid dehydrogenase / malonic semialdehyde reductase: BacF7301_15840.
- Pyruvate <=> Oxaloacetate. ATP + Pyruvate + HCO3- <=> ADP + Orthophosphate + Oxaloacetate (R00344, EC 6.4.1.1). Catalysed by pyruvate carboxylase subunit B: BacF7301_04060, BacF7301_23505.
- (2S)-Ethylmalonyl-CoA <=> (2R)-Ethylmalonyl-CoA (R09979, EC 5.1.99.1). Catalysed by methylmalonyl-CoA/ethylmalonyl-CoA epimerase: mce.
- 2-Oxoglutarate <=> L-Glutamate. L-Glutamate + NADP+ + H2O <=> 2-Oxoglutarate + Ammonia + NADPH + H+ (R00248, EC 1.4.1.13, 1.4.1.4). Catalysed by glutamate dehydrogenase (NADP+): BacF7301_24880, gdhA (BacF7301_24955); glutamate synthase (NADPH) large chain: gltB (BacF7301_20370); glutamate synthase (NADPH) small chain: BacF7301_11220, BacF7301_20375.
- D-Erythrose 4-phosphate + Glycerone phosphate <=> Sedoheptulose 1,7-bisphosphate. Sedoheptulose 1,7-bisphosphate <=> Glycerone phosphate + D-Erythrose 4-phosphate (R01829, EC 4.1.2.13). Catalysed by fructose-bisphosphate aldolase, class II: BacF7301_23470; fructose-bisphosphate aldolase, class I: BacF7301_23195.
- 5'-Methylthioadenosine <=> 5-Methylthio-D-ribose. 5'-Methylthioadenosine + H2O <=> Adenine + 5-Methylthio-D-ribose (R01401, EC 3.2.2.9). Catalysed by adenosylhomocysteine nucleosidase: BacF7301_11965.
- 5'-Methylthioadenosine <=> S-Methyl-5-thio-D-ribose 1-phosphate. 5'-Methylthioadenosine + Orthophosphate <=> Adenine + S-Methyl-5-thio-D-ribose 1-phosphate (R01402, EC 2.4.2.28). Catalysed by purine-nucleoside/S-methyl-5'-thioadenosine phosphorylase / adenosine deaminase: pgeF.
- CTP + D-Ribitol 5-phosphate <=> CDP-ribitol. CTP + D-Ribitol 5-phosphate <=> Diphosphate + CDP-ribitol (R02921, EC 2.7.7.40). Catalysed by ribitol-5-phosphate 2-dehydrogenase (NADP+) / D-ribitol-5-phosphate cytidylyltransferase: BacF7301_03505.
- Hydrogenobyrinate a,c diamide <=> Cob(II)yrinate a,c diamide. Hydrogenobyrinate a,c diamide + Cobalt ion + ATP + H2O <=> Cob(II)yrinate a,c diamide + Orthophosphate + ADP + H+ (R05227, EC 6.6.1.2). Catalysed by cobaltochelatase CobN: BacF7301_20780.
- Hydroxypyruvate <=> D-Glycerate. D-Glycerate + NAD+ <=> Hydroxypyruvate + NADH + H+ (R01388, EC 1.1.1.29). Catalysed by glycerate dehydrogenase: BacF7301_16730.
- L-Glutamate <=> L-Glutamyl-tRNA(Glu). tRNA(Glu) + L-Glutamate + ATP <=> L-Glutamyl-tRNA(Glu) + Diphosphate + AMP (R05578, EC 6.1.1.17). Catalysed by glutamyl-tRNA synthetase: BacF7301_02395.
- Hydroxymethylbilane <=> Uroporphyrinogen III. Hydroxymethylbilane <=> Uroporphyrinogen III + H2O (R03165, EC 4.2.1.75). Catalysed by uroporphyrinogen-III synthase: BacF7301_05225.
- Uroporphyrinogen III <=> Coproporphyrinogen III. Uroporphyrinogen III <=> Coproporphyrinogen III + 4 CO2 (R03197, EC 4.1.1.37). Catalysed by uroporphyrinogen decarboxylase: BacF7301_15485.
- Coproporphyrinogen III <=> Protoporphyrinogen IX. Coproporphyrinogen III + 2 S-Adenosyl-L-methionine <=> Protoporphyrinogen IX + 2 CO2 + 2 L-Methionine + 2 5'-Deoxyadenosine (R06895, EC 1.3.98.3). Catalysed by oxygen-independent coproporphyrinogen III oxidase: BacF7301_21675.
- 2-Phosphoglycolate <=> Glycolate. 2-Phosphoglycolate + H2O <=> Glycolate + Orthophosphate (R01334, EC 3.1.3.18). Catalysed by phosphoglycolate phosphatase: BacF7301_00775, BacF7301_10745, BacF7301_11260.
- Uridine <=> alpha-D-Ribose 1-phosphate. Uridine + Orthophosphate <=> Uracil + alpha-D-Ribose 1-phosphate (R01876, EC 2.4.2.3). Catalysed by uridine phosphorylase: BacF7301_13005.
- 2-Methoxy-6-all-trans-polyprenyl-1,4-benzoquinol <=> 5-Methoxy-2-methyl-3-(all-trans-polyprenyl)benzene-1,4-diol. S-Adenosyl-L-methionine + 2-Methoxy-6-all-trans-polyprenyl-1,4-benzoquinol <=> S-Adenosyl-L-homocysteine + 5-Methoxy-2-methyl-3-(all-trans-polyprenyl)benzene-1,4-diol (R09737, EC 2.1.1.201). Catalysed by demethylmenaquinone methyltransferase / 2-methoxy-6-polyprenyl-1,4-benzoquinol methylase: ubiE.
- beta-D-Glucuronoside <=> D-Glucuronate. H2O + beta-D-Glucuronoside <=> D-Glucuronate + Alcohol (R01478, EC 3.2.1.31). Catalysed by beta-glucuronidase: BacF7301_03205.
- D-Xylulose <=> D-Xylulose 5-phosphate. ATP + D-Xylulose <=> ADP + D-Xylulose 5-phosphate (R01639, EC 2.7.1.17). Catalysed by xylulokinase: BacF7301_18620.
- N-Succinyl-2-L-amino-6-oxoheptanedioate <=> N-Succinyl-LL-2,6-diaminoheptanedioate. N-Succinyl-LL-2,6-diaminoheptanedioate + 2-Oxoglutarate <=> N-Succinyl-2-L-amino-6-oxoheptanedioate + L-Glutamate (R04475, EC 2.6.1.17). Catalysed by acetylornithine/N-succinyldiaminopimelate aminotransferase: BacF7301_07415.
- Cob(II)yrinate a,c diamide <=> Adenosyl cobyrinate a,c diamide. 2 ATP + 2 Cob(II)yrinate a,c diamide + [Reduced NADPH---hemoprotein reductase] <=> 2 Triphosphate + 2 Adenosyl cobyrinate a,c diamide + [Oxidized NADPH---hemoprotein reductase] (R12184, EC 2.5.1.17). Catalysed by cob(I)alamin adenosyltransferase: BacF7301_02505.
- (GlcA)2 (GlcNAc)2 (S)2 <=> (GlcA)2 (GlcNAc)1 (S)2. G13038 + H2O <=> G13039 + N-Acetyl-D-glucosamine (R07816, EC 3.2.1.50). Catalysed by alpha-N-acetylglucosaminidase: BacF7301_01945, BacF7301_11595.
- (GlcA)2 (GlcNAc)1 (S)1 <=> (GlcA)1 (GlcNAc)1 (S)1. G13040 + H2O <=> G09660 + D-Glucuronate (R07818, EC 3.2.1.31). Catalysed by beta-glucuronidase: BacF7301_03205.
- Phenylacetic acid <=> Phenylacetyl-CoA. ATP + Phenylacetic acid + CoA <=> AMP + Diphosphate + Phenylacetyl-CoA (R02539, EC 6.2.1.30). Catalysed by phenylacetate-CoA ligase: BacF7301_09455, BacF7301_20130.
- L-Leucine <=> 4-Methyl-2-oxopentanoate. L-Leucine + 2-Oxoglutarate <=> 4-Methyl-2-oxopentanoate + L-Glutamate (R01090, EC 2.6.1.42). Catalysed by branched-chain amino acid aminotransferase: BacF7301_08790.
- 4-Methyl-2-oxopentanoate + Thiamin diphosphate <=> 3-Methyl-1-hydroxybutyl-ThPP + CO2 (R07601, EC 1.2.4.4). Catalysed by 2-oxoisovalerate dehydrogenase E1 component: BacF7301_15245.
- 3-Methyl-1-hydroxybutyl-ThPP + Enzyme N6-(lipoyl)lysine <=> [Dihydrolipoyllysine-residue (2-methylpropanoyl)transferase] S-(3-methylbutanoyl)dihydrolipoyllysine + Thiamin diphosphate (R07602, EC 1.2.4.4). Catalysed by 2-oxoisovalerate dehydrogenase E1 component: BacF7301_15245.
- D-Fructose 6-phosphate <=> D-Mannose 6-phosphate. D-Mannose 6-phosphate <=> D-Fructose 6-phosphate (R00772, EC 5.3.1.8). Catalysed by mannose-6-phosphate isomerase: BacF7301_15630.
- Oxaloacetate <=> L-Aspartate. L-Aspartate + 2-Oxoglutarate <=> Oxaloacetate + L-Glutamate (R00355, EC 2.6.1.1). Catalysed by aspartate aminotransferase: BacF7301_01105, BacF7301_22425.
- Anthraniloyl-CoA <=> 2-Methylquinolin-4-ol. Anthraniloyl-CoA + 2 Malonyl-CoA <=> 2-Methylquinolin-4-ol + 3 CO2 + 3 CoA (R12049, EC 2.3.1.-). Catalysed by acyl carrier protein: BacF7301_06200, BacF7301_09510, BacF7301_09540.
- Indoleglycerol phosphate <=> Indole. Indoleglycerol phosphate <=> Indole + D-Glyceraldehyde 3-phosphate (R02340, EC 4.2.1.20). Catalysed by tryptophan synthase alpha chain: BacF7301_20580; tryptophan synthase beta chain: trpB; tryptophan synthase beta chain: BacF7301_13640.
- L-2-Amino-6-oxoheptanedioate <=> meso-2,6-Diaminoheptanedioate. meso-2,6-Diaminoheptanedioate + NADP+ + H2O <=> L-2-Amino-6-oxoheptanedioate + Ammonia + NADPH + H+ (R02755, EC 1.4.1.16). Catalysed by diaminopimelate dehydrogenase: BacF7301_25025.
- Acetate <=> Acetyl-CoA. ATP + Acetate + CoA <=> AMP + Diphosphate + Acetyl-CoA (R00235, EC 6.2.1.1). Catalysed by acetyl-CoA synthetase: BacF7301_07400.
- 5,10-Methylenetetrahydrofolate <=> 5-Methyltetrahydrofolate. 5-Methyltetrahydrofolate + NAD+ <=> 5,10-Methylenetetrahydrofolate + NADH + H+ (R07168, EC 1.5.1.54). Catalysed by methylenetetrahydrofolate reductase (NADH): metF (BacF7301_08335).
- Thiamin monophosphate <=> Thiamine. Thiamin monophosphate + H2O <=> Thiamine + Orthophosphate (R02135, EC 3.1.3.1, 3.1.3.100). Catalysed by alkaline phosphatase: BacF7301_08020, BacF7301_09435; ribosome biogenesis GTPase / thiamine phosphate phosphatase: rsgA (BacF7301_00530), rsgA (BacF7301_21950).
- Thiamine <=> Thiamin diphosphate. ATP + Thiamine <=> AMP + Thiamin diphosphate (R00619, EC 2.7.6.2). Catalysed by thiamine pyrophosphokinase: BacF7301_01025.
- ADP-glucose <=> Amylose. ADP-glucose + Amylose <=> ADP + Amylose (R02421, EC 2.4.1.21). Catalysed by starch synthase: BacF7301_11205.
- Amylose <=> Starch (R02110, EC 2.4.1.18). Catalysed by 1,4-alpha-glucan branching enzyme: BacF7301_18765.
- (Gal)1 (GlcNAc)2 (S)1 <=> (Gal)1 (GlcNAc)1 (S)1. G13074 + H2O <=> G01391 + N-Acetyl-D-glucosamine (R07809, EC 3.2.1.52). Catalysed by hexosaminidase: BacF7301_02575, BacF7301_04030, BacF7301_04985, BacF7301_05895, BacF7301_08595, BacF7301_11455, BacF7301_16465, BacF7301_16470, BacF7301_20695, BacF7301_23135.
- (Gal)1 (GlcNAc)2 (S)2 <=> (Gal)1 (GlcNAc)1 (S)1. G13073 + H2O <=> G01391 + N-Acetyl-D-glucosamine 6-sulfate (R07810, EC 3.2.1.52). Catalysed by hexosaminidase: BacF7301_02575, BacF7301_04030, BacF7301_04985, BacF7301_05895, BacF7301_08595, BacF7301_11455, BacF7301_16465, BacF7301_16470, BacF7301_20695, BacF7301_23135.
- S-Adenosyl-L-homocysteine <=> S-Ribosyl-L-homocysteine. S-Adenosyl-L-homocysteine + H2O <=> S-Ribosyl-L-homocysteine + Adenine (R00194, EC 3.2.2.9). Catalysed by adenosylhomocysteine nucleosidase: BacF7301_11965.
- 7,8-Dihydroneopterin 3'-triphosphate <=> 6-Pyruvoyltetrahydropterin. 7,8-Dihydroneopterin 3'-triphosphate <=> 6-Pyruvoyltetrahydropterin + Triphosphate (R04286, EC 4.2.3.12). Catalysed by 6-pyruvoyltetrahydropterin/6-carboxytetrahydropterin synthase: BacF7301_11975.
- Ammonia <=> L-Glutamine. ATP + L-Glutamate + Ammonia <=> ADP + Orthophosphate + L-Glutamine (R00253, EC 6.3.1.2). Catalysed by glutamine synthetase: BacF7301_11465, BacF7301_18700, BacF7301_20465.
- (2R)-3-Sulfolactate <=> 3-Sulfopyruvate. (2R)-3-Sulfolactate + NAD+ <=> 3-Sulfopyruvate + NADH + H+ (R07136, EC 1.1.1.37). Catalysed by malate dehydrogenase: BacF7301_01510, mdh.
- N-Acetylornithine <=> L-Ornithine. N-Acetylornithine + H2O <=> Acetate + L-Ornithine (R00669, EC 3.5.1.16). Catalysed by acetylornithine deacetylase: BacF7301_06850.
- L-Tyrosine <=> 3-(4-Hydroxyphenyl)pyruvate. L-Tyrosine + 2-Oxoglutarate <=> 3-(4-Hydroxyphenyl)pyruvate + L-Glutamate (R00734, EC 2.6.1.1, 2.6.1.9). Catalysed by aspartate aminotransferase: BacF7301_01105, BacF7301_22425; histidinol-phosphate aminotransferase: hisC.
- O-Phospho-L-homoserine <=> L-Threonine. O-Phospho-L-homoserine + H2O <=> L-Threonine + Orthophosphate (R01466, EC 4.2.3.1). Catalysed by threonine synthase: thrC (BacF7301_01030).
- L-Ribulose 5-phosphate <=> D-Xylulose 5-phosphate (R05850, EC 5.1.3.4). Catalysed by L-ribulose-5-phosphate 4-epimerase: BacF7301_15520.
- (GalNAc)2 (GlcA)1 (S)1 <=> DWA-2. G13043 + H2O <=> DWA-2 + N-Acetylgalactosamine (R07824, EC 3.2.1.35). Catalysed by hyaluronoglucosaminidase: BacF7301_11785.
- L-Serine <=> Pyruvate. L-Serine <=> Pyruvate + Ammonia (R00220, EC 4.3.1.17). Catalysed by L-serine dehydratase: BacF7301_13870.
- 8-Amino-7-(carboxyamino)nonanoate <=> Dethiobiotin. 8-Amino-7-(carboxyamino)nonanoate + ATP <=> Dethiobiotin + ADP + Orthophosphate (R12934, EC 6.3.3.3). Catalysed by dethiobiotin synthetase: bioD.
- 1D-myo-Inositol 3-phosphate <=> myo-Inositol. 1D-myo-Inositol 3-phosphate + H2O <=> myo-Inositol + Orthophosphate (R01187, EC 3.1.3.25). Catalysed by myo-inositol-1(or 4)-monophosphatase: BacF7301_02805.
- L-Arginine <=> Agmatine. L-Arginine <=> Agmatine + CO2 (R00566, EC 4.1.1.19). Catalysed by arginine decarboxylase: speA (BacF7301_06395).
- Sulfate <=> Adenylyl sulfate. ATP + Sulfate <=> Diphosphate + Adenylyl sulfate (R00529, EC 2.7.7.4). Catalysed by sulfate adenylyltransferase subunit 1: cysN (BacF7301_15870); sulfate adenylyltransferase subunit 2: cysD (BacF7301_15865).
- Adenylyl sulfate <=> 3'-Phosphoadenylyl sulfate. ATP + Adenylyl sulfate <=> ADP + 3'-Phosphoadenylyl sulfate (R00509, EC 2.7.1.25). Catalysed by adenylylsulfate kinase: cysC (BacF7301_15860).
- 1-Acyl-sn-glycerol 3-phosphate <=> Phosphatidate. Phosphatidate + CoA <=> 1-Acyl-sn-glycerol 3-phosphate + Acyl-CoA (R02241, EC 2.3.1.51). Catalysed by 1-acyl-sn-glycerol-3-phosphate acyltransferase: BacF7301_15055.
- (S)-1-Pyrroline-5-carboxylate <=> L-Proline. L-Proline + NAD+ <=> (S)-1-Pyrroline-5-carboxylate + NADH + H+ (R01248, EC 1.5.1.2). Catalysed by pyrroline-5-carboxylate reductase: proC.
- L-Glutamate <=> 4-Aminobutanoate. L-Glutamate <=> 4-Aminobutanoate + CO2 (R00261, EC 4.1.1.15). Catalysed by glutamate decarboxylase: BacF7301_01795.
- alpha-D-Glucose 6-phosphate <=> D-Glucose 1-phosphate. D-Glucose 1-phosphate <=> alpha-D-Glucose 6-phosphate (R00959, EC 5.4.2.2). Catalysed by phosphoglucomutase: BacF7301_22730.
- Pectin <=> Pectate. Pectin + n H2O <=> n Methanol + Pectate (R02362, EC 3.1.1.11). Catalysed by pectinesterase: BacF7301_10185, BacF7301_10190.
- L-Arogenate <=> L-Phenylalanine. L-Arogenate <=> L-Phenylalanine + H2O + CO2 (R00691, EC 4.2.1.51). Catalysed by prephenate dehydratase: BacF7301_09380.
- UDP-glucuronate <=> UDP-D-xylose. UDP-glucuronate <=> UDP-D-xylose + CO2 (R01384, EC 4.1.1.35). Catalysed by UDP-glucuronate decarboxylase: BacF7301_17275.
- Nitrite <=> Ammonia. Ammonia + 2 H2O + 6 Ferricytochrome c <=> Nitrite + 6 Ferrocytochrome c + 6 H+ (R05712, EC 1.7.2.2). Catalysed by nitrite reductase (cytochrome c-552): nrfA (BacF7301_21820), nrfA (BacF7301_21980); cytochrome c nitrite reductase small subunit: nrfH (BacF7301_21825).
- Hexadecanoic acid <=> Palmitoyl-CoA. ATP + Hexadecanoic acid + CoA <=> AMP + Palmitoyl-CoA + Diphosphate (R01280, EC 6.2.1.3). Catalysed by long-chain-fatty-acid---CoA ligase: BacF7301_00055, BacF7301_06855, BacF7301_16640, BacF7301_19405.
- Ubiquinone + NADH + H+ => Ubiquinol + NAD+. Ubiquinone + NADH + H+ + 4 H+ <=> Ubiquinol + NAD+ + 4 H+ (R11945, EC 7.1.1.2). Catalysed by NADH-quinone oxidoreductase subunit A: BacF7301_10090; NADH-quinone oxidoreductase subunit B: BacF7301_10085; NADH-quinone oxidoreductase subunit H: nuoH (BacF7301_10075); NADH-quinone oxidoreductase subunit I: BacF7301_10070; NADH-quinone oxidoreductase subunit J: BacF7301_10065; NADH-quinone oxidoreductase subunit K: nuoK (BacF7301_10060); NADH-quinone oxidoreductase subunit L: nuoL (BacF7301_10055); NADH-quinone oxidoreductase subunit M: BacF7301_10050; NADH-quinone oxidoreductase subunit N: BacF7301_10045; NADH-quinone oxidoreductase subunit C/D: BacF7301_10080.
- D-Ribose 5-phosphate <=> 5-Phospho-alpha-D-ribose 1-diphosphate. ATP + D-Ribose 5-phosphate <=> AMP + 5-Phospho-alpha-D-ribose 1-diphosphate (R01049, EC 2.7.6.1). Catalysed by ribose-phosphate pyrophosphokinase: BacF7301_18845.
- 2-Oxoadipate <=> Glutaryl-CoA. 2-Oxoadipate + CoA + NAD+ <=> Glutaryl-CoA + CO2 + NADH + H+ (R01933, EC 1.2.1.-). Catalysed by dihydrolipoyl dehydrogenase: lpdA; 2-oxoglutarate dehydrogenase E2 component (dihydrolipoamide succinyltransferase): BacF7301_15240.
- Malonyl-[acyl-carrier protein] + Hexadecanoyl-[acp] <=> 3-Oxostearoyl-[acp]. Hexadecanoyl-[acp] + Malonyl-[acyl-carrier protein] <=> 3-Oxostearoyl-[acp] + Acyl-carrier protein + CO2 (R07762, EC 2.3.1.179, 2.3.1.41). Catalysed by 3-oxoacyl-[acyl-carrier-protein] synthase I: BacF7301_09505, BacF7301_09545; 3-oxoacyl-[acyl-carrier-protein] synthase II: fabF.
- 3-Oxostearoyl-[acp] <=> (3R)-3-Hydroxyoctadecanoyl-[acyl-carrier protein]. 3-Oxostearoyl-[acp] + NADPH + H+ <=> (3R)-3-Hydroxyoctadecanoyl-[acyl-carrier protein] + NADP+ (R07763, EC 1.1.1.100). Catalysed by 3-oxoacyl-[acyl-carrier protein] reductase: fabG.
- (2E)-Octadecenoyl-[acp] <=> Octadecanoyl-[acyl-carrier protein]. (2E)-Octadecenoyl-[acp] + NADH + H+ <=> Octadecanoyl-[acyl-carrier protein] + NAD+ (R07765, EC 1.3.1.9). Catalysed by enoyl-[acyl-carrier protein] reductase I: BacF7301_10765; enoyl-[acyl-carrier protein] reductase II: BacF7301_22770.
- Octanoic acid <=> [Lipoyl-carrier protein E2]-N6-octanoyl-L-lysine. ATP + Octanoic acid + Lipoyl-carrier protein E2 <=> [Lipoyl-carrier protein E2]-N6-octanoyl-L-lysine + AMP + Diphosphate (R12429, EC 6.3.1.20). Catalysed by lipoate---protein ligase: BacF7301_15235.
- Propanoyl-CoA <=> Propanoyl phosphate. Propanoyl-CoA + Orthophosphate <=> Propanoyl phosphate + CoA (R00921, EC 2.3.1.8). Catalysed by phosphate acetyltransferase: pta.
- Fumarate <=> L-Aspartate. L-Aspartate <=> Fumarate + Ammonia (R00490, EC 4.3.1.1). Catalysed by aspartate ammonia-lyase: BacF7301_02450.
- L-Glutamate <=> L-Glutamine. L-Glutamine + H2O <=> L-Glutamate + Ammonia (R00256, EC 3.5.1.2, 6.3.5.5). Catalysed by glutaminase: glsA (BacF7301_01800); carbamoyl-phosphate synthase large subunit: carB, BacF7301_13835; carbamoyl-phosphate synthase small subunit: carA.
- 2-Oxoglutaramate <=> 2-Oxoglutarate. 2-Oxoglutaramate + H2O <=> 2-Oxoglutarate + Ammonia (R00269, EC 3.5.1.3). Catalysed by omega-amidase: BacF7301_15140.
- L-Glutamate <=> D-Glutamate (R00260, EC 5.1.1.3). Catalysed by glutamate racemase: murI (BacF7301_08100).
- 2-Oxoglutarate <=> L-Glutamate. 2 L-Glutamate + NADP+ <=> L-Glutamine + 2-Oxoglutarate + NADPH + H+ (R00114, EC 1.4.1.13). Catalysed by glutamate synthase (NADPH) large chain: gltB; glutamate synthase (NADPH) small chain: BacF7301_11220, BacF7301_20375.
- L-Glutamate <=> (S)-1-Pyrroline-5-carboxylate. (S)-1-Pyrroline-5-carboxylate + NAD+ + 2 H2O <=> L-Glutamate + NADH + H+ (R00707, EC 1.2.1.88). Catalysed by RHH-type transcriptional regulator, proline utilization regulon repressor / proline dehydrogenase / delta 1-pyrroline-5-carboxylate dehydrogenase: BacF7301_04630.
- (4R)-4-Hydroxy-2-oxoglutarate <=> L-erythro-4-Hydroxyglutamate. L-erythro-4-Hydroxyglutamate + 2-Oxoglutarate <=> (4R)-4-Hydroxy-2-oxoglutarate + L-Glutamate (R05052, EC 2.6.1.1). Catalysed by aspartate aminotransferase: BacF7301_01105, BacF7301_22425.
- L-erythro-4-Hydroxyglutamate <=> L-1-Pyrroline-3-hydroxy-5-carboxylate. L-1-Pyrroline-3-hydroxy-5-carboxylate + NAD+ + 2 H2O <=> L-erythro-4-Hydroxyglutamate + NADH + H+ (R04444, EC 1.2.1.88). Catalysed by RHH-type transcriptional regulator, proline utilization regulon repressor / proline dehydrogenase / delta 1-pyrroline-5-carboxylate dehydrogenase: BacF7301_04630.
- L-erythro-4-Hydroxyglutamate <=> L-1-Pyrroline-3-hydroxy-5-carboxylate. L-1-Pyrroline-3-hydroxy-5-carboxylate + NADP+ + 2 H2O <=> L-erythro-4-Hydroxyglutamate + NADPH + H+ (R04445, EC 1.2.1.88). Catalysed by RHH-type transcriptional regulator, proline utilization regulon repressor / proline dehydrogenase / delta 1-pyrroline-5-carboxylate dehydrogenase: BacF7301_04630.
- L-erythro-4-Hydroxyglutamate <=> L-4-Hydroxyglutamate semialdehyde. L-erythro-4-Hydroxyglutamate + NADH + H+ <=> L-4-Hydroxyglutamate semialdehyde + NAD+ + H2O (R05051, EC 1.2.1.88). Catalysed by RHH-type transcriptional regulator, proline utilization regulon repressor / proline dehydrogenase / delta 1-pyrroline-5-carboxylate dehydrogenase: BacF7301_04630.
- Pyridoxine <=> Pyridoxine phosphate. ATP + Pyridoxine <=> ADP + Pyridoxine phosphate (R01909, EC 2.7.1.35). Catalysed by pyridoxine kinase: BacF7301_12000.
- Glycine <=> L-2-Amino-3-oxobutanoic acid. Acetyl-CoA + Glycine <=> CoA + L-2-Amino-3-oxobutanoic acid (R00371, EC 2.3.1.29). Catalysed by glycine C-acetyltransferase: kbl (BacF7301_21505).
- Glycine <=> L-Threonine. L-Threonine <=> Glycine + Acetaldehyde (R00751, EC 4.1.2.48). Catalysed by threonine aldolase: BacF7301_24005.
- Ammonia <=> Hydroxylamine. Ammonia + NAD+ + H2O <=> Hydroxylamine + NADH + H+ (R00143, EC 1.7.99.1). Catalysed by hydroxylamine reductase: hcp (BacF7301_19390).
- Acetate <=> Acetyl adenylate. ATP + Acetate <=> Diphosphate + Acetyl adenylate (R00316, EC 6.2.1.1). Catalysed by acetyl-CoA synthetase: BacF7301_07400.
- Acetyl adenylate <=> Acetyl-CoA. Acetyl adenylate + CoA <=> AMP + Acetyl-CoA (R00236, EC 6.2.1.1). Catalysed by acetyl-CoA synthetase: BacF7301_07400.
- Acetaldehyde <=> Phosphonoacetaldehyde. Phosphonoacetaldehyde + H2O <=> Acetaldehyde + Orthophosphate (R00747, EC 3.11.1.1). Catalysed by phosphonoacetaldehyde hydrolase: phnX (BacF7301_25080).
- alpha-D-Ribose 1,2-cyclic phosphate 5-phosphate <=> D-Ribose 1,5-bisphosphate. alpha-D-Ribose 1,2-cyclic phosphate 5-phosphate + H2O <=> D-Ribose 1,5-bisphosphate (R10205, EC 3.1.4.55). Catalysed by phosphoribosyl 1,2-cyclic phosphate phosphodiesterase: BacF7301_21485.
- Pyruvate <=> Acetyl-CoA. Acetyl-CoA + Formate <=> CoA + Pyruvate (R00212, EC 2.3.1.54). Catalysed by formate C-acetyltransferase: pflB (BacF7301_14360).
- Pyruvate <=> (R)-Lactate. (R)-Lactate + NAD+ <=> Pyruvate + NADH + H+ (R00704, EC 1.1.1.28). Catalysed by D-lactate dehydrogenase: BacF7301_22885.
- Pyruvate <=> L-Cysteine. L-Cysteine + H2O <=> Hydrogen sulfide + Pyruvate + Ammonia (R00782, EC 4.4.1.13). Catalysed by cysteine-S-conjugate beta-lyase: BacF7301_10485, BacF7301_21720.
- L-Cystine <=> Thiocysteine. L-Cystine + H2O <=> Pyruvate + Ammonia + Thiocysteine (R02408, EC 4.4.1.13). Catalysed by cysteine-S-conjugate beta-lyase: BacF7301_10485, BacF7301_21720.
- L-Cysteate <=> 3-Sulfopyruvate. L-Cysteate + 2-Oxoglutarate <=> 3-Sulfopyruvate + L-Glutamate (R02433, EC 2.6.1.1). Catalysed by aspartate aminotransferase: BacF7301_01105, BacF7301_22425.
- D-Alanine <=> D-Alanyl-D-alanine. ATP + 2 D-Alanine <=> ADP + Orthophosphate + D-Alanyl-D-alanine (R01150, EC 6.3.2.4). Catalysed by D-alanine-D-alanine ligase: BacF7301_08045.
- Pyruvate <=> Acetate. Pyruvate + Ubiquinone + H2O <=> Acetate + Ubiquinol + CO2 (R03145, EC 1.2.5.1). Catalysed by pyruvate dehydrogenase (quinone): BacF7301_24015.
- 3-Sulfinylpyruvate <=> 3-Sulfino-L-alanine. 3-Sulfino-L-alanine + 2-Oxoglutarate <=> 3-Sulfinylpyruvate + L-Glutamate (R02619, EC 2.6.1.1). Catalysed by aspartate aminotransferase: BacF7301_01105, BacF7301_22425.
- 3-Sulfino-L-alanine <=> Sulfur dioxide. 3-Sulfino-L-alanine <=> L-Alanine + Sulfur dioxide (R00863, EC 4.1.1.12). Catalysed by aspartate 4-decarboxylase: aspD (BacF7301_19130).
- L-Cysteine + [Enzyme]-cysteine <=> [Enzyme]-S-sulfanylcysteine. [Enzyme]-cysteine + L-Cysteine <=> [Enzyme]-S-sulfanylcysteine + L-Alanine (R07460, EC 2.8.1.7). Catalysed by cysteine desulfurase: BacF7301_12670.
- 3-Sulfino-L-alanine <=> Hypotaurine. 3-Sulfino-L-alanine <=> Hypotaurine + CO2 (R02466, EC 4.1.1.15). Catalysed by glutamate decarboxylase: BacF7301_01795.
- Taurine <=> L-Cysteate. L-Cysteate <=> Taurine + CO2 (R01682, EC 4.1.1.15). Catalysed by glutamate decarboxylase: BacF7301_01795.
- Mercaptopyruvate <=> L-Cysteine. L-Cysteine + 2-Oxoglutarate <=> Mercaptopyruvate + Glutamate (R00896, EC 2.6.1.1). Catalysed by aspartate aminotransferase: BacF7301_01105, BacF7301_22425.
- Methylglyoxal <=> Hydroxyacetone. Methylglyoxal + NADPH + H+ <=> Hydroxyacetone + NADP+ (R02528, EC 1.1.1.-). Catalysed by NADP-dependent alcohol dehydrogenase: BacF7301_20540.
- Phosphoenolpyruvate <=> Pyruvate. Nucleoside triphosphate + Pyruvate <=> NDP + Phosphoenolpyruvate (R02320, EC 2.7.1.40). Catalysed by pyruvate kinase: pyk.
- Oxaloacetate <=> L-Aspartate. L-Aspartate + H2O + Oxygen <=> Oxaloacetate + Ammonia + Hydrogen peroxide (R00357, EC 1.4.3.16). Catalysed by L-aspartate oxidase: nadB.
- Oxaloacetate <=> Pyruvate. Oxaloacetate + 2 Sodium cation <=> Pyruvate + CO2 + 2 Sodium cation (R12212, EC 7.2.4.2). Catalysed by oxaloacetate decarboxylase (Na+ extruding) subunit gamma: BacF7301_23510; carboxybiotin decarboxylase: BacF7301_11940, BacF7301_23460, BacF7301_23500.
- Glyoxylate <=> Glycolate. Glycolate + NAD+ <=> Glyoxylate + NADH + H+ (R00717, EC 1.1.1.29). Catalysed by glycerate dehydrogenase: BacF7301_16730.
- 2-Oxoglutarate <=> Succinyl-CoA. 2-Oxoglutarate + CoA + NAD+ <=> Succinyl-CoA + CO2 + NADH + H+ (R08549, EC 1.2.1.105). Catalysed by dihydrolipoyl dehydrogenase: lpdA; 2-oxoglutarate dehydrogenase E2 component (dihydrolipoamide succinyltransferase): BacF7301_15240.
- D-Glutamate <=> D-Glutamine. D-Glutamine + H2O <=> D-Glutamate + Ammonia (R01579, EC 3.5.1.2). Catalysed by glutaminase: glsA.
- Mandelonitrile <=> Prunasin. Prunasin + H2O <=> Mandelonitrile + D-Glucose (R02558, EC 3.2.1.21). Catalysed by beta-glucosidase: BacF7301_02710, BacF7301_02990, BacF7301_03185, BacF7301_03190, BacF7301_03265, BacF7301_04310, BacF7301_04315, BacF7301_05255, BacF7301_05900, bglX (BacF7301_06545), bglX (BacF7301_07005), BacF7301_07170, BacF7301_07670, BacF7301_08235, BacF7301_10380, BacF7301_11385, BacF7301_11840, bglX (BacF7301_14850), BacF7301_23800, BacF7301_23810.
- Prunasin <=> Amygdalin. Prunasin + D-Glucose <=> Amygdalin + H2O (R02985, EC 3.2.1.21). Catalysed by beta-glucosidase: BacF7301_02710, BacF7301_02990, BacF7301_03185, BacF7301_03190, BacF7301_03265, BacF7301_04310, BacF7301_04315, BacF7301_05255, BacF7301_05900, bglX, BacF7301_07170, BacF7301_07670, BacF7301_08235, BacF7301_10380, BacF7301_11385, BacF7301_11840, BacF7301_23800, BacF7301_23810.
- Isoquercitrin <=> Rutin. Rutin + H2O <=> Isoquercitrin + beta-L-Rhamnose (R13063, EC 3.2.1.40). Catalysed by alpha-L-rhamnosidase: BacF7301_17465.
- Quercetin <=> Isoquercitrin. Isoquercitrin + H2O <=> Quercetin + beta-D-Glucose (R13065, EC 3.2.1.21). Catalysed by beta-glucosidase: BacF7301_02710, BacF7301_02990, BacF7301_03185, BacF7301_03190, BacF7301_03265, BacF7301_04310, BacF7301_04315, BacF7301_05255, BacF7301_05900, bglX, BacF7301_07170, BacF7301_07670, BacF7301_08235, BacF7301_10380, BacF7301_11385, BacF7301_11840, BacF7301_23800, BacF7301_23810.
- Itaconate <=> Itaconyl-CoA. ATP + Itaconate + CoA <=> ADP + Orthophosphate + Itaconyl-CoA (R02404, EC 6.2.1.5). Catalysed by succinyl-CoA synthetase alpha subunit: sucD; succinyl-CoA synthetase beta subunit: sucC.
- Glycerone phosphate <=> Methylglyoxal. Glycerone phosphate <=> Methylglyoxal + Orthophosphate (R01016, EC 4.2.3.3). Catalysed by methylglyoxal synthase: BacF7301_00035.
- D-Fructose 6-phosphate <=> D-Fructose 1,6-bisphosphate. Diphosphate + D-Fructose 6-phosphate <=> Orthophosphate + D-Fructose 1,6-bisphosphate (R00764, EC 2.7.1.90). Catalysed by diphosphate-dependent phosphofructokinase: BacF7301_15220; ATP-dependent phosphofructokinase / diphosphate-dependent phosphofructokinase: BacF7301_06185.
- D-Ribulose 5-phosphate <=> D-Ribitol 5-phosphate. D-Ribitol 5-phosphate + NADP+ <=> D-Ribulose 5-phosphate + NADPH + H+ (R01525, EC 1.1.1.405). Catalysed by ribitol-5-phosphate 2-dehydrogenase (NADP+) / D-ribitol-5-phosphate cytidylyltransferase: BacF7301_03505.
- GTP <=> Guanosine 3'-diphosphate 5'-triphosphate. ATP + GTP <=> AMP + Guanosine 3'-diphosphate 5'-triphosphate (R00429, EC 2.7.6.5). Catalysed by GTP diphosphokinase / guanosine-3',5'-bis(diphosphate) 3'-diphosphatase: BacF7301_09835, BacF7301_19325.
- Guanosine 3'-diphosphate 5'-triphosphate <=> Guanosine 3',5'-bis(diphosphate). Guanosine 3'-diphosphate 5'-triphosphate + H2O <=> Guanosine 3',5'-bis(diphosphate) + Orthophosphate (R03409, EC 3.6.1.11, 3.6.1.40). Catalysed by exopolyphosphatase / guanosine-5'-triphosphate,3'-diphosphate pyrophosphatase: BacF7301_20510.
- Guanosine 3',5'-bis(diphosphate) <=> GDP. Guanosine 3',5'-bis(diphosphate) + H2O <=> GDP + Diphosphate (R00336, EC 3.1.7.2). Catalysed by GTP diphosphokinase / guanosine-3',5'-bis(diphosphate) 3'-diphosphatase: BacF7301_09835, BacF7301_19325.
- GDP <=> GTP. GTP + Pyruvate <=> GDP + Phosphoenolpyruvate (R00430, EC 2.7.1.40). Catalysed by pyruvate kinase: pyk.
- Guanine <=> GMP. GMP + Diphosphate <=> Guanine + 5-Phospho-alpha-D-ribose 1-diphosphate (R01229, EC 2.4.2.22, 2.4.2.8). Catalysed by hypoxanthine phosphoribosyltransferase: hpt (BacF7301_11755); xanthine phosphoribosyltransferase: xpt (BacF7301_15930).
